iTSA525 (Wheaties91/ctherm_tsacch_coculture): Nicotinate and nicotinamide metabolism
Organism: an organism or community that the file does not name
11 reactions and 9 genes.

1. NAD kinase, EC 2.7.1.23
   NAD+ + ATP → H+ + ADP + NADP+  (cytoplasm)
   Genes: inorganic_polyphosphate/ATP__NAD_kinase
   KEGG R00104; MetaNetX MNXR101882

2. nicotinamide-nucleotideadenylyl transferase, EC 2.7.7.18
   H+ + ATP + NMN ⇌ NAD+ + Diphosphate  (cytoplasm)
   Genes: nicotinate__nucleotide_adenylyltransferase
   KEGG R00137; MetaNetX MNXR95841

3. Quinolinate synthase, EC 2.5.1.72
   Iminoaspartate + Dihydroxyacetone phosphate → Phosphate + 2 H2O + Quinolinate  (cytoplasm)
   Genes: Quinolinate_synthase_A
   KEGG R04292; MetaNetX MNXR103400

4. nicotinate-nucleotide diphosphorylase (carboxylating), EC 2.4.2.19
   2 H+ + 5-Phospho-alpha-D-ribose 1-diphosphate + Quinolinate → Diphosphate + CO2 + Nicotinate D-ribonucleotide  (cytoplasm)
   Genes: nicotinate__nucleotide_pyrophosphorylase
   KEGG R03348; MetaNetX MNXR101980

5. nicotinate-nucleotide adenylyl transferase, EC 2.7.7.18
   H+ + ATP + Nicotinate D-ribonucleotide ⇌ Diphosphate + Deamino-NAD+  (cytoplasm)
   Genes: nicotinate__nucleotide_adenylyltransferase
   KEGG R03005; MetaNetX MNXR101978

6. NAD synthase (nh3), EC 6.3.5.1
   ATP + Ammonium + Deamino-NAD+ → NAD+ + H+ + Diphosphate + AMP  (cytoplasm)
   Genes: NAD+_synthetase
   KEGG R00189; MetaNetX MNXR101897

7. Deamido-NAD+:L-glutamine amido-ligase (AMP-forming), EC 6.3.5.1
   ATP + L-Glutamine + Deamino-NAD+ + H2O → NAD+ + AMP + H+ + Diphosphate + L-Glutamate  (cytoplasm)
   Genes: NAD+_synthetase
   KEGG R00257; MetaNetX MNXR97678

8. Butanol synthase, EC 1.1.1.-
   butanol + NAD+ ⇌ Butanal + H+ + NADH  (cytoplasm)
   Genes: iron__containing_alcohol_dehydrogenase_1049 or iron__containing_alcohol_dehydrogenase_0416
   KEGG R03544; MetaNetX MNXR95728

9. Butyryl-coA reductase (NADH), EC 1.2.1.10, 1.2.1.57, 1.2.1.87
   Butanal + CoA + NAD+ ⇌ butanyl-CoA + H+ + NADH  (cytoplasm)
   Genes: iron__containing_alcohol_dehydrogenase_0416
   KEGG R01172; MetaNetX MNXR96320

10. Phosphate butyryltransferase, EC 2.3.1.19
   butanyl-CoA + Phosphate ⇌ Butanoyl phosphate + CoA  (cytoplasm)
   Genes: GenBank_phosphate_butyryltransferase
   KEGG R01174; MetaNetX MNXR102390

11. Phosphate butyryltransferase, EC 2.7.2.7
   Butanoyl phosphate + ADP ⇌ butyrate + ATP  (cytoplasm)
   Genes: GenBank_butyrate_kinase
   KEGG R01688; MetaNetX MNXR96349